Phosphotransferase system (PTS) - Pantoea ananatis LMG 20103
KEGG pathway pam02060
Organism: Pantoea ananatis LMG 20103 (Prokaryotes > Bacteria > Enterobacteria > Pantoea)
Derived from the reference map by orthology, which does not show that the pathway is active here.
Class: Environmental Information Processing > Membrane transport

The phosphoenolpyruvate (PEP)-dependent phosphotransferase system (PTS) is a major mechanism used by bacteria for uptake of carbohydrates, particularly hexoses, hexitols, and disaccharides, where the source of energy is from PEP. The PTS consists of two general components, enzyme I (EI) and histidine phosphocarrier protein (HPr), and of membrane-bound sugar specific permeases (enzymes II). Each enzyme II (EII) complex consists of one or two hydrophobic integral membrane domains (domains C and D) and two hydrophilic domains (domains A and B). EII complexes may exist as distinct proteins or as a single multidomain protein. The PTS catalyzes the uptake of carbohydrates and their conversion into their respective phosphoesters during transport. There are four successive phosphoryl transfers in the PTS. Initial autophosphorylation of EI, using PEP as a substrate, is followed by transfer of the phosphoryl group from EI to HPr. EIIA catalyzes the self-phosphoryl transfer from HPr after which the phosphoryl group is transferred to histidine or cysteine residues of EIIB. The sugar is transported through the membrane-bound EIIC and is phosphorylated by the appropriate sugar-specific EIIB.

Interactions and regulation (reference wiring, genes placed by orthology):
Key: -> activation, -| inhibition, => induced expression, =| repressed expression, --- binding, -+- dissociation, ..> indirect effect, -/- lost interaction, ... state change.
ptsI -> ptsH (phosphorylation)
ptsH -> the complex of crr + ptsG; nagE; the complex of malX + crr; scrA; arbF; the complex of ascF + crr; crr; the complex of scrA + crr; the complex of licC/celB + celA + chbA; mtlA; the complex of manZ + manY + manX; the complex of srlE + srlB + srlA; the complex of sgaT + ulaC/sgcA + PANA_1861 [ulaB]/PANA_3226 [ulaB]; ptsG (phosphorylation)
The complex of crr + ptsG is linked to D-Glucose 6-phosphate (relation type not given)
The complex of manZ + manY + manX is linked to D-Mannose 6-phosphate (relation type not given)
ptsG is linked to D-Glucose 6-phosphate (relation type not given)
nagE is linked to N-Acetyl-D-glucosamine 6-phosphate (relation type not given)
The complex of malX + crr is linked to Maltose 6'-phosphate/D-Glucose 6-phosphate (relation type not given)
arbF is linked to Arbutin 6-phosphate/Salicin 6-phosphate (relation type not given)
scrA is linked to Sucrose 6-phosphate (relation type not given)
The complex of ascF + crr is linked to Arbutin 6-phosphate/Salicin 6-phosphate/6-Phospho-beta-D-glucosyl-(1,4)-D-glucose (relation type not given)
The complex of scrA + crr is linked to N-Acetylmuramic acid 6-phosphate (relation type not given)
crr is linked to alpha,alpha'-Trehalose 6-phosphate (relation type not given)
The complex of srlE + srlB + srlA is linked to Sorbitol 6-phosphate (relation type not given)
mtlA is linked to D-Mannitol 1-phosphate (relation type not given)
The complex of sgaT + ulaC/sgcA + PANA_1861 [ulaB]/PANA_3226 [ulaB] is linked to L-Ascorbate 6-phosphate (relation type not given)
The complex of licC/celB + celA + chbA is linked to N,N'-Diacetylchitobiose 6'-phosphate/6-Phospho-beta-D-glucosyl-(1,4)-D-glucose (relation type not given)
ptsI -> fruB/ptsH (phosphorylation)
fruB/ptsH -> fruA group (fruA, frwB, fryA, frvA, hrsA) (phosphorylation)
D-Glucose is linked to the complex of crr + ptsG (relation type not given)
D-Mannose is linked to the complex of manZ + manY + manX (relation type not given)
fruK is linked to beta-D-Fructose 1,6-bisphosphate (relation type not given)
N-Acetyl-D-glucosamine is linked to nagE (relation type not given)
Maltose/D-Glucose is linked to the complex of malX + crr (relation type not given)
D-Glucose/D-Glucoside is linked to ptsG (relation type not given)
ptsP -> ptsO (phosphorylation)
ptsO -> ptsN (phosphorylation)
Sucrose is linked to scrA (relation type not given)
Arbutin/Salicin is linked to arbF (relation type not given)
Arbutin/Salicin/Cellobiose is linked to the complex of ascF + crr (relation type not given)
Nitrogen is linked to ptsN (relation type not given)
alpha,alpha-Trehalose is linked to crr (relation type not given)
N-Acetylmuramate is linked to the complex of scrA + crr (relation type not given)
D-Sorbitol is linked to the complex of srlE + srlB + srlA (relation type not given)
Mannitol is linked to mtlA (relation type not given)
Ascorbate is linked to the complex of sgaT + ulaC/sgcA + PANA_1861 [ulaB]/PANA_3226 [ulaB] (relation type not given)
Cellobiose/Chitobiose is linked to the complex of licC/celB + celA + chbA (relation type not given)

Genes:
ptsI (PANA_2764): PtsI [K08483; EC 2.7.3.9]
ptsH (PANA_2763): PtsH [K02784]
ptsG (PANA_3338): PtsG [K20118; EC 2.7.1.199]
crr (PANA_2765): Crr [K02777; EC 2.7.1.-]
ptsG (PANA_1491): PtsG [K02779; EC 2.7.1.199]
nagE (PANA_1148): NagE [K02804; EC 2.7.1.193]
malX (PANA_2038): MalX [K02791; EC 2.7.1.199, 2.7.1.208]
scrA (PANA_0334): ScrA [K02810; EC 2.7.1.211]
arbF (PANA_1568): ArbF [K02757; EC 2.7.1.-]
ascF (PANA_4223): AscF [K02753; EC 2.7.1.-]
aglA (PANA_2179): AglA [K02750; EC 2.7.1.208, 2.7.1.-]
scrA (PANA_0295): ScrA [K11192; EC 2.7.1.192]
mtlA (PANA_0112): MtlA [K02800; EC 2.7.1.197]
chbA (PANA_0931): ChbA [K02759; EC 2.7.1.196, 2.7.1.205]
chbA (PANA_0061): ChbA [K02759; EC 2.7.1.196, 2.7.1.205]
celA (PANA_0929): CelA [K02760; EC 2.7.1.196, 2.7.1.205]
celA (PANA_0064): CelA [K02760; EC 2.7.1.196, 2.7.1.205]
licC (PANA_0930): LicC [K02761]
celB (PANA_0063): CelB [K02761]
manX (PANA_2145): ManX [K02794; EC 2.7.1.191]
manY (PANA_2146): ManY [K02795]
manZ (PANA_2147): ManZ [K02796]
srlB (PANA_0836): SrlB [K02781; EC 2.7.1.198]
srlE (PANA_0837): SrlE [K02782; EC 2.7.1.198]
srlA (PANA_0838): SrlA [K02783]
ulaC (PANA_1865): UlaC [K02821; EC 2.7.1.194]
sgcA (PANA_3225): SgcA [K02821; EC 2.7.1.194]
PANA_1861: Hypothetical Protein [K02822; EC 2.7.1.194]
PANA_3226: Hypothetical Protein [K02822; EC 2.7.1.194]
sgaT (PANA_1862): SgaT [K03475]
sgaT (PANA_3228): SgaT [K03475]
fruB (PANA_2559): FruB [K11183; EC 2.7.1.202]
fruA (PANA_2343): FruA [K02770; EC 2.7.1.202]
fruA (PANA_3363): FruA [K02770; EC 2.7.1.202]
fruA (PANA_2557): FruA [K02770; EC 2.7.1.202]
fruA (PANA_3424): FruA [K02770; EC 2.7.1.202]
frwB (PANA_2344): FrwB [K02769; EC 2.7.1.202]
frwB (PANA_3362): FrwB [K02769; EC 2.7.1.202]
fryA (PANA_2345): FryA [K02768; EC 2.7.1.202]
frvA (PANA_3361): FrvA [K02768; EC 2.7.1.202]
hrsA (PANA_3425): HrsA [K02768; EC 2.7.1.202]
fruK (PANA_2558): FruK [K00882; EC 2.7.1.56]
ptsP (PANA_3116): PtsP [K08484; EC 2.7.3.9]
ptsO (PANA_0421): PtsO [K08485]
ptsN (PANA_0423): PtsN [K02806; EC 2.7.1.-]

Compounds on the reference map, across all species:
Pyruvate; D-Glucose; Ascorbate; Phosphoenolpyruvate; Sucrose; D-Glucose 6-phosphate; D-Fructose; D-Galactose; N-Acetyl-D-glucosamine; D-Mannose; Cellobiose; Maltose; Lactose; D-Mannose 6-phosphate; D-Glucosamine; D-Glucosamine 6-phosphate; D-Fructose 1,6-bisphosphate; N-Acetyl-D-glucosamine 6-phosphate; Mannitol; D-Mannitol 1-phosphate; alpha,alpha'-Trehalose 6-phosphate; Nitrogen; D-Sorbitol; alpha,alpha-Trehalose; D-Fructose 1-phosphate; Sorbitol 6-phosphate; D-Galactose 6-phosphate; N-Acetyl-D-galactosamine; Salicin; Sorbose; Chitobiose; Galactitol; D-Glucoside; D-Galactosamine; N-Acetylmuramate; Sorbose 1-phosphate; Maltose 6'-phosphate; 2-Amino-2-deoxy-D-gluconate; 6-Phospho-beta-D-glucosyl-(1,4)-D-glucose; Lactose 6'-phosphate; Arbutin; Arbutin 6-phosphate; Salicin 6-phosphate; Galactitol 1-phosphate; N-Acetyl-D-galactosamine 6-phosphate; D-Galactosamine 6-phosphate; 2-O-(alpha-D-Mannosyl)-D-glycerate; L-Ascorbate 6-phosphate; Fructoselysine; Fructoselysine 6-phosphate; Sucrose 6-phosphate; N-Acetylmuramic acid 6-phosphate; 2-O-(6-Phospho-alpha-mannosyl)-D-glycerate; D-Glucosaminate-6-phosphate; Glucoselysine; Glucoselysine-6-phosphate; N,N'-Diacetylchitobiose 6'-phosphate

Related pathways:
Fructose and mannose metabolism
